Thiamine metabolism in Streptococcus sp BS35b
Subsystem of AGORA2 Streptococcus sp BS35b, a genome-scale metabolic model of Streptococcus sp BS35b, version 2.01. It holds 7 reactions and 6 genes.

- ATP + L-cysteine + 1-deoxy-D-xylulose 5-phosphate + L-tyrosine → 4-Hydroxy-benzyl alcohol + 4-Methyl-5-(2-phosphoethyl)-thiazole + L-alanine + AMP + Carbon dioxide + Water + proton + Diphosphate in the cytosol. thiazole phosphate synthesis, encoded by unknown genes and HMPREF1149_RS02845 and unknown genes.
- 2-Methyl-4-amino-5-hydroxymethylpyrimidine diphosphate + 4-Methyl-5-(2-phosphoethyl)-thiazole + proton → Diphosphate + Thiamin monophosphate in the cytosol. thiamine-phosphate diphosphorylase (EC 2.5.1.3), encoded by HMPREF1149_RS09175.
- ATP + Thiamin → AMP + proton + Thiamine diphosphate in the cytosol. Thiamin Pyrophosphokinase (Ec 2.7.6.2), encoded by HMPREF1149_RS10970.
- Water + Thiamin → 4-Amino-5-hydroxymethyl-2-methylpyrimidine + 4-Methyl-5-(2-hydroxyethyl)-thiazole + proton in the cytosol. thiaminase (EC 3.5.99.2), encoded by HMPREF1149_RS09190.
- 4-Amino-5-hydroxymethyl-2-methylpyrimidine + ATP → 4-Amino-2-methyl-5-phosphomethylpyrimidine + ADP + proton in the cytosol. hydroxymethylpyrimidine kinase (ATP) (EC 2.7.1.49), encoded by HMPREF1149_RS09170.
- 4-Amino-2-methyl-5-phosphomethylpyrimidine + ATP → 2-Methyl-4-amino-5-hydroxymethylpyrimidine diphosphate + ADP in the cytosol. phosphomethylpyrimidine kinase (EC 2.7.4.7), encoded by HMPREF1149_RS09170.
- 4-Methyl-5-(2-hydroxyethyl)-thiazole + ATP → 4-Methyl-5-(2-phosphoethyl)-thiazole + ADP + proton in the cytosol. hydroxyethylthiazole kinase (EC 2.7.1.50), encoded by HMPREF1149_RS09180.